One subsystem of B_vulgatus_HM_720 (behzadk/ParaGEM), a genome-scale metabolic model of an organism or community that the file does not name: 3 reactions and 3 genes.
The model file names no subsystems; reactions are grouped by the subsystem or pathway that their identifiers have in BiGG, VMH, KEGG or MetaCyc, so a group may be only a fragment of its pathway.

1. DCMP deaminase, EC 3.5.4.12
   DCMP + H+ + H2O <=> DUMP + Ammonium  (cytosol)
   Genes: EIY82557_1

2. ITP:cytidine 5'-phosphotransferase, EC 2.7.1.48
   Cytidine + ITP => CMP + H+ + IDP  (cytosol)
   Genes: EIY81932_1

3. Uridine kinase (ITP:Uridine), EC 2.7.1.48
   ITP + Uridine => H+ + IDP + UMP  (cytosol)
   Genes: EIY80196_1 or EIY81932_1

Genes: EIY82557_1, EIY81932_1, EIY80196_1

Subsystem: Pyrimidine metabolism